Peptide metabolism in Salmonella enterica subsp enterica serovar Newport str CVM N1543
Subsystem of AGORA2 Salmonella enterica subsp enterica serovar Newport str CVM N1543, a genome-scale metabolic model of Salmonella enterica subsp enterica serovar Newport str CVM N1543, version 2.01. It holds 18 reactions and 9 genes.

1. Hydrolysis of L-alanyl-L-aspartate (ALAASP1c), EC 3.4.11.23
   L-alanyl-L-aspartate + H2O <=> L-alanine + L-aspartate  (cytosol)
   Genes: (WP_001018214.1 or SEEN543_RS14325) or SEEN543_RS12500 or SEEN543_RS18615 or SEEN543_RS14900 or SEEN543_RS17660 or (SEEN543_RS02255 or WP_000133541.1) or (SEEN543_RS12710 or SEEN543_RS17660)
   MetaNetX MNXR63966

2. Hydrolysis of L-alanyl-L-glutamine (ALAGLN1c), EC 3.4.11.23
   L-alanyl-L-glutamine + H2O <=> L-alanine + L-glutamine  (cytosol)
   Genes: (WP_001018214.1 or SEEN543_RS14325) or SEEN543_RS12500 or SEEN543_RS18615 or SEEN543_RS14900 or SEEN543_RS17660 or (WP_000133541.1 or SEEN543_RS02255) or (SEEN543_RS17660 or SEEN543_RS12710)
   MetaNetX MNXR63967

3. Hydrolysis of L-alanyl-L-glutamate (ALAGLU1c), EC 3.4.11.23
   L-alanyl-L-glutamate + H2O <=> L-alanine + L-glutamate  (cytosol)
   Genes: (SEEN543_RS14325 or WP_001018214.1) or SEEN543_RS12500 or SEEN543_RS18615 or SEEN543_RS14900 or SEEN543_RS17660 or (WP_000133541.1 or SEEN543_RS02255) or (SEEN543_RS12710 or SEEN543_RS17660)
   MetaNetX MNXR46338

4. Hydrolysis of L-alanylglycine (ALAGLY1c), EC 3.4.11.23
   L-alanylglycine + H2O <=> L-alanine + Glycine  (cytosol)
   Genes: (WP_001018214.1 or SEEN543_RS14325) or SEEN543_RS12500 or SEEN543_RS18615 or SEEN543_RS14900 or SEEN543_RS17660 or (SEEN543_RS02255 or WP_000133541.1) or (SEEN543_RS17660 or SEEN543_RS12710)
   MetaNetX MNXR63968

5. Hydrolysis of L-alanyl-L-histidine (ALAHIS1c), EC 3.4.11.23
   L-alanyl-L-histidine + H2O <=> L-alanine + L-histidine  (cytosol)
   Genes: (SEEN543_RS14325 or WP_001018214.1) or SEEN543_RS12500 or SEEN543_RS18615 or SEEN543_RS14900 or SEEN543_RS17660 or (WP_000133541.1 or SEEN543_RS02255) or (SEEN543_RS17660 or SEEN543_RS12710)
   MetaNetX MNXR63969

6. Hydrolysis of L-alanyl-L-leucine (ALALEU1c), EC 3.4.11.23
   L-alanyl-L-leucine + H2O <=> L-alanine + L-leucine  (cytosol)
   Genes: (WP_001018214.1 or SEEN543_RS14325) or SEEN543_RS12500 or SEEN543_RS18615 or SEEN543_RS14900 or SEEN543_RS17660 or (WP_000133541.1 or SEEN543_RS02255) or (SEEN543_RS17660 or SEEN543_RS12710)
   MetaNetX MNXR14387

7. Hydrolysis of L-alanyl-L-threonine (ALATHR1c), EC 3.4.11.23
   L-alanyl-L-threonine + H2O <=> L-alanine + L-threonine  (cytosol)
   Genes: (WP_001018214.1 or SEEN543_RS14325) or SEEN543_RS12500 or SEEN543_RS18615 or SEEN543_RS14900 or SEEN543_RS17660 or (WP_000133541.1 or SEEN543_RS02255) or (SEEN543_RS17660 or SEEN543_RS12710)
   MetaNetX MNXR80879

8. Hydrolysis of L-methionyl-L-alanine (METALA1c), EC 3.4.11.23
   H2O + L-methionyl-L-alanine <=> L-alanine + L-methionine  (cytosol)
   Genes: (WP_001018214.1 or SEEN543_RS14325) or SEEN543_RS12500 or SEEN543_RS18615 or SEEN543_RS14900 or SEEN543_RS17660 or (SEEN543_RS02255 or WP_000133541.1) or (SEEN543_RS12710 or SEEN543_RS17660)
   MetaNetX MNXR80876

9. Hydrolysis of Glycyl-L-methionine (GLYMET1c), EC 3.4.11.23
   Glycyl-L-methionine + H2O <=> Glycine + L-methionine  (cytosol)
   Genes: (WP_001018214.1 or SEEN543_RS14325) or SEEN543_RS12500 or SEEN543_RS18615 or SEEN543_RS14900 or SEEN543_RS17660 or (SEEN543_RS02255 or WP_000133541.1) or (SEEN543_RS17660 or SEEN543_RS12710)
   MetaNetX MNXR63965

10. Hydrolysis of Glycyl-L-asparagine (GLYASN1c), EC 3.4.11.23
   Glycyl-L-asparagine + H2O <=> L-asparagine + Glycine  (cytosol)
   Genes: (WP_001018214.1 or SEEN543_RS14325) or SEEN543_RS12500 or SEEN543_RS18615 or SEEN543_RS14900 or SEEN543_RS17660 or (SEEN543_RS02255 or WP_000133541.1) or (SEEN543_RS12710 or SEEN543_RS17660)
   MetaNetX MNXR63971

11. Hydrolysis of Glycyl-L-aspartate (GLYASP1c), EC 3.4.11.23
   Glycyl-L-aspartate + H2O <=> L-aspartate + Glycine  (cytosol)
   Genes: (WP_001018214.1 or SEEN543_RS14325) or SEEN543_RS12500 or SEEN543_RS18615 or SEEN543_RS14900 or SEEN543_RS17660 or (WP_000133541.1 or SEEN543_RS02255) or (SEEN543_RS12710 or SEEN543_RS17660)
   MetaNetX MNXR63975

12. Hydrolysis of Glycyl-L-glutamine (GLYGLN1c), EC 3.4.11.23
   Glycyl-L-glutamine + H2O <=> L-glutamine + Glycine  (cytosol)
   Genes: (SEEN543_RS14325 or WP_001018214.1) or SEEN543_RS12500 or SEEN543_RS18615 or SEEN543_RS14900 or SEEN543_RS17660 or (WP_000133541.1 or SEEN543_RS02255) or (SEEN543_RS17660 or SEEN543_RS12710)
   MetaNetX MNXR63972

13. Hydrolysis of Glycyl-L-glutamate (GLYGLU1c), EC 3.4.11.23
   Glycyl-L-glutamate + H2O <=> L-glutamate + Glycine  (cytosol)
   Genes: (SEEN543_RS14325 or WP_001018214.1) or SEEN543_RS12500 or SEEN543_RS18615 or SEEN543_RS14900 or SEEN543_RS17660 or (SEEN543_RS02255 or WP_000133541.1) or (SEEN543_RS17660 or SEEN543_RS12710)
   MetaNetX MNXR63973

14. Hydrolysis of Glycylleucine (GLYLEUHYDROc), EC 3.4.11.2
   Glycylleucine + H2O <=> Glycine + L-leucine  (cytosol)
   Genes: (WP_001018214.1 or SEEN543_RS14325) or SEEN543_RS12500 or SEEN543_RS18615 or SEEN543_RS14900 or SEEN543_RS17660 or (SEEN543_RS02255 or WP_000133541.1) or (SEEN543_RS17660 or SEEN543_RS12710)
   MetaNetX MNXR100349

15. Hydrolysis of Glycylphenylalanine (GLYPHEHYc), EC 3.4.11.2
   Glycylphenylalanine + H2O <=> Glycine + L-phenylalanine  (cytosol)
   Genes: (WP_001018214.1 or SEEN543_RS14325) or SEEN543_RS12500 or SEEN543_RS18615 or SEEN543_RS14900 or SEEN543_RS17660 or (SEEN543_RS02255 or WP_000133541.1) or (SEEN543_RS12710 or SEEN543_RS17660)
   MetaNetX MNXR100357

16. Hydrolysis of Prolylglycine (GLYPROPRO1c), EC 3.4.13.18
   Glycylproline + H2O <=> Glycine + L-proline  (cytosol)
   Genes: (WP_001018214.1 or SEEN543_RS14325) or SEEN543_RS12500 or SEEN543_RS18615 or SEEN543_RS14900 or SEEN543_RS17660 or (WP_000133541.1 or SEEN543_RS02255) or (SEEN543_RS17660 or SEEN543_RS12710)
   MetaNetX MNXR100360

17. Hydrolysis of Glycyl-L-tyrosine (GLYTYR1c), EC 3.4.11.23
   Glycyl-L-tyrosine + H2O <=> Glycine + L-tyrosine  (cytosol)
   Genes: (SEEN543_RS14325 or WP_001018214.1) or SEEN543_RS12500 or SEEN543_RS18615 or SEEN543_RS14900 or SEEN543_RS17660 or (WP_000133541.1 or SEEN543_RS02255) or (SEEN543_RS12710 or SEEN543_RS17660)
   MetaNetX MNXR29607

18. Gly-Cys aminopeptidase (AMPTASEGC)
   Gly-Cys + H2O => L-cysteine + Glycine  (cytosol)
   Genes: (SEEN543_RS14325 or WP_001018214.1) or SEEN543_RS12500 or SEEN543_RS18615 or SEEN543_RS14900 or SEEN543_RS17660 or (WP_000133541.1 or SEEN543_RS02255) or (SEEN543_RS12710 or SEEN543_RS17660)
   MetaNetX MNXR29604